# Fatty acid metabolism - Methylocystis sp. SB2
KEGG pathway mesz01212
Organism: Methylocystis sp. SB2 (Prokaryotes > Bacteria > Alphaproteobacteria > Methylocystis)
Genes are placed on KEGG's reference pathway by orthology. The organism may not use every step.
Only part of this genome's gene assignments is listed here.
Class: Pathway map

[Fatty acid biosynthesis, elongation (module M00083, complete in this genome)]
1) Acetyl-[acyl-carrier protein] + Malonyl-[acyl-carrier protein] => Acetoacetyl-[acp]. Acetyl-[acyl-carrier protein] + Malonyl-[acyl-carrier protein] <=> Acetoacetyl-[acp] + CO2 + Acyl-carrier protein (R04355, EC 2.3.1.179, 2.3.1.41). Catalysed by 3-oxoacyl-[acyl-carrier-protein] synthase I: fabB (LNB28_10795); 3-oxoacyl-[acyl-carrier-protein] synthase II: fabF (LNB28_10165).
2) Acetoacetyl-[acp] => (3R)-3-Hydroxybutanoyl-[acyl-carrier protein]. (3R)-3-Hydroxybutanoyl-[acyl-carrier protein] + NADP+ <=> Acetoacetyl-[acp] + NADPH + H+ (R04533, EC 1.1.1.100). Catalysed by 3-oxoacyl-[acyl-carrier protein] reductase: fabG (LNB28_00465), fabG (LNB28_10175).
3) (3R)-3-Hydroxybutanoyl-[acyl-carrier protein] => But-2-enoyl-[acyl-carrier protein]. (3R)-3-Hydroxybutanoyl-[acyl-carrier protein] <=> But-2-enoyl-[acyl-carrier protein] + H2O (R04428, EC 4.2.1.59). Catalysed by 3-hydroxyacyl-[acyl-carrier protein] dehydratase / trans-2-decenoyl-[acyl-carrier protein] isomerase: fabA (LNB28_10790); 3-hydroxyacyl-[acyl-carrier-protein] dehydratase: fabZ (LNB28_04300).
4) But-2-enoyl-[acyl-carrier protein] => Butyryl-[acp]. Butyryl-[acp] + NAD+ <=> But-2-enoyl-[acyl-carrier protein] + NADH + H+ (R04429, EC 1.3.1.9). Catalysed by enoyl-[acyl-carrier protein] reductase I: fabI (LNB28_10800), fabI (LNB28_11775). Alternatively: Butyryl-[acp] + NADP+ <=> But-2-enoyl-[acyl-carrier protein] + NADPH + H+ (R04430, EC 1.3.1.10). Catalysed by enoyl-[acyl-carrier protein] reductase I: fabI.
5) Butyryl-[acp] + Malonyl-[acyl-carrier protein] => 3-Oxohexanoyl-[acp]. Butyryl-[acp] + Malonyl-[acyl-carrier protein] <=> 3-Oxohexanoyl-[acp] + CO2 + Acyl-carrier protein (R04952, EC 2.3.1.179, 2.3.1.41). Catalysed by 3-oxoacyl-[acyl-carrier-protein] synthase I: fabB; 3-oxoacyl-[acyl-carrier-protein] synthase II: fabF.
6) 3-Oxohexanoyl-[acp] => (3R)-3-Hydroxyhexanoyl-[acyl-carrier protein]. (3R)-3-Hydroxyhexanoyl-[acyl-carrier protein] + NADP+ <=> 3-Oxohexanoyl-[acp] + NADPH + H+ (R04953, EC 1.1.1.100). Catalysed by 3-oxoacyl-[acyl-carrier protein] reductase: fabG.
7) (3R)-3-Hydroxyhexanoyl-[acyl-carrier protein] => trans-Hex-2-enoyl-[acp]. (3R)-3-Hydroxyhexanoyl-[acyl-carrier protein] <=> trans-Hex-2-enoyl-[acp] + H2O (R04954, EC 4.2.1.59). Catalysed by 3-hydroxyacyl-[acyl-carrier protein] dehydratase / trans-2-decenoyl-[acyl-carrier protein] isomerase: fabA; 3-hydroxyacyl-[acyl-carrier-protein] dehydratase: fabZ.
8) trans-Hex-2-enoyl-[acp] => Hexanoyl-[acp]. Hexanoyl-[acp] + NAD+ <=> trans-Hex-2-enoyl-[acp] + NADH + H+ (R04955, EC 1.3.1.9). Catalysed by enoyl-[acyl-carrier protein] reductase I: fabI. Alternatively: Hexanoyl-[acp] + NADP+ <=> trans-Hex-2-enoyl-[acp] + NADPH + H+ (R04956, EC 1.3.1.10). Catalysed by enoyl-[acyl-carrier protein] reductase I: fabI.
9) Hexanoyl-[acp] + Malonyl-[acyl-carrier protein] => 3-Oxooctanoyl-[acp]. Hexanoyl-[acp] + Malonyl-[acyl-carrier protein] <=> 3-Oxooctanoyl-[acp] + CO2 + Acyl-carrier protein (R04957, EC 2.3.1.179, 2.3.1.41). Catalysed by 3-oxoacyl-[acyl-carrier-protein] synthase I: fabB; 3-oxoacyl-[acyl-carrier-protein] synthase II: fabF.
10) 3-Oxooctanoyl-[acp] => (3R)-3-Hydroxyoctanoyl-[acyl-carrier protein]. (3R)-3-Hydroxyoctanoyl-[acyl-carrier protein] + NADP+ <=> 3-Oxooctanoyl-[acp] + NADPH + H+ (R04536, EC 1.1.1.100). Catalysed by 3-oxoacyl-[acyl-carrier protein] reductase: fabG.
11) (3R)-3-Hydroxyoctanoyl-[acyl-carrier protein] => trans-Oct-2-enoyl-[acp]. (3R)-3-Hydroxyoctanoyl-[acyl-carrier protein] <=> trans-Oct-2-enoyl-[acp] + H2O (R04537, EC 4.2.1.59). Catalysed by 3-hydroxyacyl-[acyl-carrier protein] dehydratase / trans-2-decenoyl-[acyl-carrier protein] isomerase: fabA; 3-hydroxyacyl-[acyl-carrier-protein] dehydratase: fabZ.
12) trans-Oct-2-enoyl-[acp] => Octanoyl-[acp]. Octanoyl-[acp] + NAD+ <=> trans-Oct-2-enoyl-[acp] + NADH + H+ (R04958, EC 1.3.1.9). Catalysed by enoyl-[acyl-carrier protein] reductase I: fabI. Alternatively: Octanoyl-[acp] + NADP+ <=> trans-Oct-2-enoyl-[acp] + NADPH + H+ (R04959, EC 1.3.1.10). Catalysed by enoyl-[acyl-carrier protein] reductase I: fabI.
13) Octanoyl-[acp] + Malonyl-[acyl-carrier protein] => 3-Oxodecanoyl-[acp]. Octanoyl-[acp] + Malonyl-[acyl-carrier protein] <=> 3-Oxodecanoyl-[acp] + CO2 + Acyl-carrier protein (R04960, EC 2.3.1.179, 2.3.1.41). Catalysed by 3-oxoacyl-[acyl-carrier-protein] synthase I: fabB; 3-oxoacyl-[acyl-carrier-protein] synthase II: fabF.
14) 3-Oxodecanoyl-[acp] => (3R)-3-Hydroxydecanoyl-[acyl-carrier protein]. (3R)-3-Hydroxydecanoyl-[acyl-carrier protein] + NADP+ <=> 3-Oxodecanoyl-[acp] + NADPH (R04534, EC 1.1.1.100). Catalysed by 3-oxoacyl-[acyl-carrier protein] reductase: fabG.
15) (3R)-3-Hydroxydecanoyl-[acyl-carrier protein] => trans-Dec-2-enoyl-[acp]. (3R)-3-Hydroxydecanoyl-[acyl-carrier protein] <=> trans-Dec-2-enoyl-[acp] + H2O (R04535, EC 4.2.1.59). Catalysed by 3-hydroxyacyl-[acyl-carrier protein] dehydratase / trans-2-decenoyl-[acyl-carrier protein] isomerase: fabA; 3-hydroxyacyl-[acyl-carrier-protein] dehydratase: fabZ.
16) trans-Dec-2-enoyl-[acp] => Decanoyl-[acp]. Decanoyl-[acp] + NAD+ <=> trans-Dec-2-enoyl-[acp] + NADH + H+ (R04961, EC 1.3.1.9). Catalysed by enoyl-[acyl-carrier protein] reductase I: fabI. Alternatively: Decanoyl-[acp] + NADP+ <=> trans-Dec-2-enoyl-[acp] + NADPH + H+ (R04962, EC 1.3.1.10). Catalysed by enoyl-[acyl-carrier protein] reductase I: fabI.
17) Decanoyl-[acp] + Malonyl-[acyl-carrier protein] => 3-Oxododecanoyl-[acp]. Decanoyl-[acp] + Malonyl-[acyl-carrier protein] <=> 3-Oxododecanoyl-[acp] + CO2 + Acyl-carrier protein (R04963, EC 2.3.1.179, 2.3.1.41). Catalysed by 3-oxoacyl-[acyl-carrier-protein] synthase I: fabB; 3-oxoacyl-[acyl-carrier-protein] synthase II: fabF.
18) 3-Oxododecanoyl-[acp] => (3R)-3-Hydroxydodecanoyl-[acyl-carrier protein]. (3R)-3-Hydroxydodecanoyl-[acyl-carrier protein] + NADP+ <=> 3-Oxododecanoyl-[acp] + NADPH + H+ (R04964, EC 1.1.1.100). Catalysed by 3-oxoacyl-[acyl-carrier protein] reductase: fabG.
19) (3R)-3-Hydroxydodecanoyl-[acyl-carrier protein] => trans-Dodec-2-enoyl-[acp]. (3R)-3-Hydroxydodecanoyl-[acyl-carrier protein] <=> trans-Dodec-2-enoyl-[acp] + H2O (R04965, EC 4.2.1.59). Catalysed by 3-hydroxyacyl-[acyl-carrier protein] dehydratase / trans-2-decenoyl-[acyl-carrier protein] isomerase: fabA; 3-hydroxyacyl-[acyl-carrier-protein] dehydratase: fabZ.
20) trans-Dodec-2-enoyl-[acp] => Dodecanoyl-[acyl-carrier protein]. Dodecanoyl-[acyl-carrier protein] + NAD+ <=> trans-Dodec-2-enoyl-[acp] + NADH + H+ (R04724, EC 1.3.1.9). Catalysed by enoyl-[acyl-carrier protein] reductase I: fabI. Alternatively: Dodecanoyl-[acyl-carrier protein] + NADP+ <=> trans-Dodec-2-enoyl-[acp] + NADPH + H+ (R04725, EC 1.3.1.10). Catalysed by enoyl-[acyl-carrier protein] reductase I: fabI.
21) Dodecanoyl-[acyl-carrier protein] + Malonyl-[acyl-carrier protein] => 3-Oxotetradecanoyl-[acp]. Dodecanoyl-[acyl-carrier protein] + Malonyl-[acyl-carrier protein] <=> 3-Oxotetradecanoyl-[acp] + CO2 + Acyl-carrier protein (R04726, EC 2.3.1.179, 2.3.1.41). Catalysed by 3-oxoacyl-[acyl-carrier-protein] synthase I: fabB; 3-oxoacyl-[acyl-carrier-protein] synthase II: fabF.
22) 3-Oxotetradecanoyl-[acp] => (3R)-3-Hydroxytetradecanoyl-[acyl-carrier protein]. (3R)-3-Hydroxytetradecanoyl-[acyl-carrier protein] + NADP+ <=> 3-Oxotetradecanoyl-[acp] + NADPH + H+ (R04566, EC 1.1.1.100). Catalysed by 3-oxoacyl-[acyl-carrier protein] reductase: fabG.
23) (3R)-3-Hydroxytetradecanoyl-[acyl-carrier protein] => trans-Tetradec-2-enoyl-[acp]. (3R)-3-Hydroxytetradecanoyl-[acyl-carrier protein] <=> trans-Tetradec-2-enoyl-[acp] + H2O (R04568, EC 4.2.1.59). Catalysed by 3-hydroxyacyl-[acyl-carrier protein] dehydratase / trans-2-decenoyl-[acyl-carrier protein] isomerase: fabA; 3-hydroxyacyl-[acyl-carrier-protein] dehydratase: fabZ.
24) trans-Tetradec-2-enoyl-[acp] => Tetradecanoyl-[acp]. Tetradecanoyl-[acp] + NAD+ <=> trans-Tetradec-2-enoyl-[acp] + NADH + H+ (R04966, EC 1.3.1.9). Catalysed by enoyl-[acyl-carrier protein] reductase I: fabI. Alternatively: Tetradecanoyl-[acp] + NADP+ <=> trans-Tetradec-2-enoyl-[acp] + NADPH + H+ (R04967, EC 1.3.1.10). Catalysed by enoyl-[acyl-carrier protein] reductase I: fabI.
25) Tetradecanoyl-[acp] + Malonyl-[acyl-carrier protein] => 3-Oxohexadecanoyl-[acp]. Tetradecanoyl-[acp] + Malonyl-[acyl-carrier protein] <=> 3-Oxohexadecanoyl-[acp] + CO2 + Acyl-carrier protein (R04968, EC 2.3.1.179, 2.3.1.41). Catalysed by 3-oxoacyl-[acyl-carrier-protein] synthase I: fabB; 3-oxoacyl-[acyl-carrier-protein] synthase II: fabF.
26) 3-Oxohexadecanoyl-[acp] => (3R)-3-Hydroxypalmitoyl-[acyl-carrier protein]. (3R)-3-Hydroxypalmitoyl-[acyl-carrier protein] + NADP+ <=> 3-Oxohexadecanoyl-[acp] + NADPH + H+ (R04543, EC 1.1.1.100). Catalysed by 3-oxoacyl-[acyl-carrier protein] reductase: fabG.
27) (3R)-3-Hydroxypalmitoyl-[acyl-carrier protein] => trans-Hexadec-2-enoyl-[acp]. (3R)-3-Hydroxypalmitoyl-[acyl-carrier protein] <=> trans-Hexadec-2-enoyl-[acp] + H2O (R04544, EC 4.2.1.59). Catalysed by 3-hydroxyacyl-[acyl-carrier protein] dehydratase / trans-2-decenoyl-[acyl-carrier protein] isomerase: fabA; 3-hydroxyacyl-[acyl-carrier-protein] dehydratase: fabZ.
28) trans-Hexadec-2-enoyl-[acp] => Hexadecanoyl-[acp]. Hexadecanoyl-[acp] + NAD+ <=> trans-Hexadec-2-enoyl-[acp] + NADH + H+ (R04969, EC 1.3.1.9). Catalysed by enoyl-[acyl-carrier protein] reductase I: fabI. Alternatively: Hexadecanoyl-[acp] + NADP+ <=> trans-Hexadec-2-enoyl-[acp] + NADPH + H+ (R04970, EC 1.3.1.10). Catalysed by enoyl-[acyl-carrier protein] reductase I: fabI.

[Fatty acid biosynthesis, initiation (module M00082, partly present)]
1) Acetyl-CoA => Malonyl-CoA. ATP + Acetyl-CoA + HCO3- <=> ADP + Orthophosphate + Malonyl-CoA (R00742, EC 6.4.1.2). Catalysed by acetyl-CoA carboxylase, biotin carboxylase subunit: accC (LNB28_03630); acetyl-CoA carboxylase carboxyl transferase subunit alpha: LNB28_04445; acetyl-CoA carboxylase carboxyl transferase subunit beta: accD (LNB28_13710); acetyl-CoA carboxylase biotin carboxyl carrier protein: accB (LNB28_03625).
2) Malonyl-CoA => Malonyl-[acyl-carrier protein]. Malonyl-CoA + Acyl-carrier protein <=> CoA + Malonyl-[acyl-carrier protein] (R01626, EC 2.3.1.39). Catalysed by [acyl-carrier-protein] S-malonyltransferase: fabD (LNB28_10185).
3) From the substrate of step 1: Acetyl-CoA => Acetyl-[acyl-carrier protein]. Reaction R01624.
4) Acetyl-[acyl-carrier protein] + Malonyl-[acyl-carrier protein] => Acetoacetyl-[acp]. Reaction R04355 (fabB, fabF), as in step 1 of module M00083.

[Further reactions]
- Hexadecanoyl-[acp] => 3-Oxostearoyl-[acp]. Hexadecanoyl-[acp] + Malonyl-[acyl-carrier protein] <=> 3-Oxostearoyl-[acp] + Acyl-carrier protein + CO2 (R07762, EC 2.3.1.179, 2.3.1.41). Catalysed by 3-oxoacyl-[acyl-carrier-protein] synthase I: fabB; 3-oxoacyl-[acyl-carrier-protein] synthase II: fabF.
- 3-Oxostearoyl-[acp] => (3R)-3-Hydroxyoctadecanoyl-[acyl-carrier protein]. 3-Oxostearoyl-[acp] + NADPH + H+ <=> (3R)-3-Hydroxyoctadecanoyl-[acyl-carrier protein] + NADP+ (R07763, EC 1.1.1.100). Catalysed by 3-oxoacyl-[acyl-carrier protein] reductase: fabG.
- (3R)-3-Hydroxyoctadecanoyl-[acyl-carrier protein] => (2E)-Octadecenoyl-[acp]. (3R)-3-Hydroxyoctadecanoyl-[acyl-carrier protein] <=> (2E)-Octadecenoyl-[acp] + H2O (R07764, EC 2.3.1.-, 4.2.1.-). Catalysed by 3-hydroxyacyl-[acyl-carrier-protein] dehydratase: fabZ.
- (2E)-Octadecenoyl-[acp] => Octadecanoyl-[acyl-carrier protein]. (2E)-Octadecenoyl-[acp] + NADH + H+ <=> Octadecanoyl-[acyl-carrier protein] + NAD+ (R07765, EC 1.3.1.9). Catalysed by enoyl-[acyl-carrier protein] reductase I: fabI.

[Modules complete in this genome]
- Fatty acid biosynthesis, elongation (M00083)
